CP073105 (sDiegoMart/coralme): Tyrosine metabolism
Organism: an organism or community that the file does not name
3 reactions and 2 genes.
The model file names no subsystems; reactions are grouped by the subsystem or pathway that their identifiers have in BiGG, VMH, KEGG or MetaCyc, so a group may be only a fragment of its pathway.

- H2O + 4 Fumarylacetoacetate -> H+ + Acetoacetate + Fumarate in the cytosol. Fumarylacetoacetase (EC 3.7.1.2), encoded by G_PA14_38530. Rhea 10244, 10245; KEGG R01364; MetaNetX MNXR99706.
- O2 + Homogentisate -> H+ + 4 Maleylacetoacetate in the cytosol. Homogentisateoxygen 1 2 oxidoreductase  decyclizing (EC 1.13.11.5), encoded by G_PA14_38510. Rhea 15449, 15450; KEGG R02519; MetaNetX MNXR100628.
- H2O + O2 + Tyramine <-> Hydrogen peroxide + Ammonium + 4-Hydroxyphenylacetaldehyde in the cytosol. TYRDH (EC 1.4.3.4, 1.4.3.22, 1.4.9.2, 1.4.3.21, 1.4.99.4), no gene assigned. Rhea 30593, 30594; KEGG R02382; MetaNetX MNXR104996.

Genes: G_PA14_38530, G_PA14_38510